Cardiolipin Biosynthesis CL(10:0/i-15:0/i-16:0/i-16:0) (SMP0181576, PW183268)

Organism: Homo sapiens
Category: Metabolic

Summary
Cardiolipin (CL) is an important component of the inner mitochondrial membrane where it constitutes about 20% of the total lipid composition. It is essential for the optimal function of numerous enzymes that are involved in mitochondrial energy metabolism (Wikipedia). Cardiolipin biosynthesis occurs mainly in the mitochondria, but there also exists an alternative synthesis route for CDP-diacylglycerol that takes place in the endoplasmic reticulum. This second route may supplement this pathway. All membrane-localized enzymes are coloured dark green in the image. First, dihydroxyacetone phosphate (or glycerone phosphate) from glycolysis is used by the cytosolic enzyme glycerol-3-phosphate dehydrogenase [NAD(+)] to synthesize sn-glycerol 3-phosphate. Second, the mitochondrial outer membrane enzyme glycerol-3-phosphate acyltransferase esterifies an acyl-group to the sn-1 position of sn-glycerol 3-phosphate to form 1-acyl-sn-glycerol 3-phosphate (lysophosphatidic acid or LPA). Third, the enzyme 1-acyl-sn-glycerol-3-phosphate acyltransferase converts LPA into phosphatidic acid (PA or 1,2-diacyl-sn-glycerol 3-phosphate) by esterifying an acyl-group to the sn-2 position of the glycerol backbone. PA is then transferred to the inner mitochondrial membrane to continue cardiolipin synthesis. Fourth, magnesium-dependent phosphatidate cytidylyltransferase catalyzes the conversion of PA into CDP-diacylglycerol. Fifth, CDP-diacylglycerol--glycerol-3-phosphate 3-phosphatidyltransferase synthesizes phosphatidylglycerophosphate (PGP). Sixth, phosphatidylglycerophosphatase and protein-tyrosine phosphatase dephosphorylates PGP to form phosphatidylglycerol (PG). Last, cardiolipin synthase catalyzes the synthesis of cardiolipin by transferring a phosphatidyl group from a second CDP-diacylglycerol to PG. It requires a divalent metal cation cofactor.

Reactions among these elements
1. Dihydroxyacetone phosphate + NADH => Glycerol 3-phosphate + NAD; enzyme: Glycerol-3-phosphate dehydrogenase [NAD(+)], cytoplasmic (GPD1)
2. Decanoyl-CoA + Glycerol 3-phosphate => Coenzyme A + LysoPA(10:0/0:0); enzyme: Glycerol-3-phosphate acyltransferase (GPAM), glycerol-3-phosphate acyltransferase
3. LysoPA(10:0/0:0) + Isopentadecanoyl-CoA => Coenzyme A + PA(10:0/i-15:0); enzyme: 1-Acyl-sn-glycerol-3-phosphate acyltransferase epsilon

Proteins
Glycerol-3-phosphate dehydrogenase [NAD(+)], cytoplasmic (GPD1, P21695); 1-Acyl-sn-glycerol-3-phosphate acyltransferase epsilon (AGPAT5, Q9NUQ2); Phosphatidate cytidylyltransferase 2 (CDS2, O95674); CDP-diacylglycerol--glycerol-3-phosphate 3-phosphatidyltransferase, mitochondrial (PGS1, Q32NB8); Phosphatidylglycerophosphatase and protein-tyrosine phosphatase 1 (PTPMT1, Q8WUK0); Cardiolipin synthase (CRLS1, Q9UJA2); Glycerol-3-phosphate acyltransferase

Genes in the diagram
GPAM

Metabolites
CDP-DG(i-16:0/i-16:0); Coenzyme A; Cytidine monophosphate; Cytidine triphosphate; Decanoyl-CoA; Dihydroxyacetone phosphate; Glycerol 3-phosphate; Hydrogen Ion; Isopentadecanoyl-CoA; LysoPA(10:0/0:0); NAD; NADH; PA(10:0/i-15:0); PG(16:0/16:0); Phosphate; Pyrophosphate; Water

References
PMID 16678169, PMID 21173190, PMID 22409430, PMID 16460752, PMID 24549054, PMID 7772607, PMID 14702039, PMID 17974005